One subsystem of Path2Models BMID000000141825, a genome-scale metabolic model of Sphingobacterium sp. (strain 21): 16 reactions and 15 genes.
The model assigns no subsystems; reactions are grouped by the KEGG pathway of their KEGG reaction, so a group may be only a fragment of its pathway. Arrows are two-way because the pipeline did not curate directions.

reaction | equation | compartment | EC | gene rule | PMID
4-hydroxy-3-polyprenylbenzoate carboxy-lyase | H(+) + 4-Hydroxy-3-polyprenylbenzoate <=> CO(2) + 2-Polyprenylphenol | intracellular | 4.1.1.- | Sph21_2218 or Sph21_5119 | -
3-octaprenyl-4-hydroxybenzoate carboxy-lyase | H(+) + 4-hydroxy-3-octaprenylbenzoate <=> CO(2) + 2-octaprenylphenol | intracellular | 4.1.1.- | Sph21_2218 or Sph21_5119 or MetaCyc_GH04_5179_MONOMER | -
R04987 | 3-(all-trans-octaprenyl)benzene-1,2-diol + H2O + NADP(+) <=> H(+) + 2-octaprenylphenol + dioxygen + NADPH | intracellular | 1.14.13.- | - | -
R06859 | H(+) + Phylloquinone + S-adenosyl-L-homocysteine <=> S-adenosyl-L-methionine + demethylphylloquinone | intracellular | 2.1.1.163 | Sph21_5210 | -
S-adenosyl-L-methione:demethylmenaquinone methyltransferase | H(+) + S-adenosyl-L-homocysteine + Menaquinone <=> S-adenosyl-L-methionine + 2-Demethylmenaquinone | intracellular | 2.1.1.163 | Sph21_5210 | -
R08774 | S-adenosyl-L-homocysteine + 2-Polyprenyl-3-methyl-6-methoxy-1,4-benzoquinone <=> S-adenosyl-L-methionine + 2-Polyprenyl-6-methoxy-1,4-benzoquinone | intracellular | 2.1.1.201 | Sph21_5210 | -
methyltransferase | H(+) + S-adenosyl-L-homocysteine + 2-Octaprenyl-3-methyl-6-methoxy-1,4-benzoquinone <=> S-adenosyl-L-methionine + 6-methoxy-2-octaprenyl-1,4-benzoquinone | intracellular | 2.1.1.163, 2.1.1.201 | Sph21_5210 | -
S-adenosyl-L-methionine:3-(all-trans-octaprenyl)benzene-1,2-diol 2-O-methyltransferase | H(+) + 2-methoxy-6-(all-trans-octaprenyl)phenol + S-adenosyl-L-homocysteine <=> S-adenosyl-L-methionine + 3-(all-trans-octaprenyl)benzene-1,2-diol | intracellular | 2.1.1.222, 2.1.1.64 | MetaCyc_GH04_4096_MONOMER or MetaCyc_GH04_5072_MONOMER | -
L-tyrosine:2-oxoglutarate aminotransferase | 2-oxoglutarate + L-tyrosine zwitterion <=> 3-(4-hydroxyphenyl)pyruvate + L-glutamate | intracellular | 2.6.1.1, 2.6.1.5, 2.6.1.57, 2.6.1.9 | Sph21_3216 or Sph21_3987 or Sph21_5144 | -
4-Hydroxybenzoyl-CoA hydrolase | H2O + 4-hydroxybenzoyl-CoA(4-) <=> H(+) + CoA + 4-hydroxybenzoate | intracellular | 3.1.2.23 | MetaCyc_GH04_3112_MONOMER | -
Polyisopentenylpyrolinate:4-hydroxybenzoate nonaprenyltransferase | H(+) + diphosphate(3-) + 4-Hydroxy-3-polyprenylbenzoate <=> 4-hydroxybenzoate + all-trans-Polyprenyl diphosphate | intracellular | 2.5.1.-, 2.5.1.39 | Sph21_0449 or Sph21_5212 | -
all-trans-octaprenyl-diphosphate:4-hydroxybenzoate 3-octaprenyltransferase | 4-hydroxybenzoate + all-trans-Octaprenyl diphosphate <=> diphosphate(3-) + 4-hydroxy-3-octaprenylbenzoate | intracellular | 2.5.1.-, 2.5.1.39 | Sph21_0449 or Sph21_5212 or MetaCyc_GH04_458_MONOMER | -
R05616 | all-trans-Hexaprenyl diphosphate + 4-hydroxybenzoate <=> diphosphate(3-) + 3-hexaprenyl-4-hydroxybenzoate | intracellular | 2.5.1.-, 2.5.1.39 | - | -
solanesyl-diphosphate:4-hydroxybenzoate nonaprenyltransferase | H(+) + diphosphate(3-) + nonaprenyl-4-hydroxybenzoate <=> 4-hydroxybenzoate + Solanesyl diphosphate | intracellular | 2.5.1.39 | - | -
futalosine ribohydrolase | H2O + futalosine <=> hypoxanthine + dehypoxanthine futalosinate | intracellular | 3.2.2.26 | MetaCyc_GH04_1337_MONOMER | -
R08588 | 2 H(+) + cyclic dehypoxanthinylfutalosinate <=> dehypoxanthine futalosinate | intracellular | 1.21.-.- | MetaCyc_GH04_3093_MONOMER | -

Genes: Sph21_2218, Sph21_5119, MetaCyc_GH04_5179_MONOMER, Sph21_0449, Sph21_5212, MetaCyc_GH04_458_MONOMER, Sph21_5210, Sph21_3216, Sph21_3987, Sph21_5144, MetaCyc_GH04_3112_MONOMER, MetaCyc_GH04_1337_MONOMER, MetaCyc_GH04_4096_MONOMER, MetaCyc_GH04_5072_MONOMER, MetaCyc_GH04_3093_MONOMER

Subsystem: Ubiquinone and other terpenoid-quinone biosynthesis